# Cardiolipin Biosynthesis CL(18:1(9Z)/18:2(9Z,11Z)/16:0/18:2(9Z,11Z)) (SMP0652907)

Organism: Rattus norvegicus
Category: Metabolite Pathway / Metabolic
Propagated by homology from SMP0214733

## Summary
Cardiolipin (CL) is an important component of the inner mitochondrial membrane where it constitutes about 20% of the total lipid composition. It is essential for the optimal function of numerous enzymes that are involved in mitochondrial energy metabolism (Wikipedia). Cardiolipin biosynthesis occurs mainly in the mitochondria, but there also exists an alternative synthesis route for CDP-diacylglycerol that takes place in the endoplasmic reticulum. This second route may supplement this pathway. All membrane-localized enzymes are coloured dark green in the image. First, dihydroxyacetone phosphate (or glycerone phosphate) from glycolysis is used by the cytosolic enzyme glycerol-3-phosphate dehydrogenase [NAD(+)] to synthesize sn-glycerol 3-phosphate. Second, the mitochondrial outer membrane enzyme glycerol-3-phosphate acyltransferase esterifies an acyl-group to the sn-1 position of sn-glycerol 3-phosphate to form 1-acyl-sn-glycerol 3-phosphate (lysophosphatidic acid or LPA). Third, the enzyme 1-acyl-sn-glycerol-3-phosphate acyltransferase converts LPA into phosphatidic acid (PA or 1,2-diacyl-sn-glycerol 3-phosphate) by esterifying an acyl-group to the sn-2 position of the glycerol backbone. PA is then transferred to the inner mitochondrial membrane to continue cardiolipin synthesis. Fourth, magnesium-dependent phosphatidate cytidylyltransferase catalyzes the conversion of PA into CDP-diacylglycerol. Fifth, CDP-diacylglycerol--glycerol-3-phosphate 3-phosphatidyltransferase synthesizes phosphatidylglycerophosphate (PGP). Sixth, phosphatidylglycerophosphatase and protein-tyrosine phosphatase dephosphorylates PGP to form phosphatidylglycerol (PG). Last, cardiolipin synthase catalyzes the synthesis of cardiolipin by transferring a phosphatidyl group from a second CDP-diacylglycerol to PG. It requires a divalent metal cation cofactor.

## References
PMID 15057822, PMID 22673903, PMID 15489334, PMID 15632090